Cardiolipin Biosynthesis CL(19:1(9Z)/12:0/19:1(9Z)/12:0) (SMP0668580)

Organism: Escherichia coli (strain SMS-3-5 / SECEC)
Category: Metabolite Pathway / Metabolic
Propagated by homology from SMP0631051

Summary:
Phospholipids are membrane components in E. coli. The major phospholipids of E. coli are phosphatidylethanolamine, phosphatidylglycerol, and cardiolipin. All phospholipids contain sn-glycerol-3-phosphate esterified with fatty acids at the sn-1 and sn-2 positions. The reaction starts from a glycerone phosphate (dihydroxyacetone phosphate) produced in glycolysis. The glycerone phosphate is transformed into an sn-glycerol 3-phosphate (glycerol 3 phosphate) by NADPH-driven glycerol-3-phosphate dehydrogenase. sn-Glycerol 3-phosphate is transformed to a 1-acyl-sn-glycerol 3-phosphate (lysophosphatidic acid). This can be achieved by an sn-glycerol-3-phosphate acyltransferase that interacts either with a long-chain acyl-CoA or with an acyl-[acp]. The 1-acyl-sn-glycerol 3-phosphate is transformed into a 1,2-diacyl-sn-glycerol 3-phosphate (phosphatidic acid) through a 1-acylglycerol-3-phosphate O-acyltransferase. This compound is then converted into a CPD-diacylglycerol through a CTP phosphatidate cytididyltransferase. CPD-diacylglycerol can be transformed either into an L-1-phosphatidylserine or an L-1-phosphatidylglycerol-phosphate through a phosphatidylserine synthase or a phosphatidylglycerophosphate synthase, respectively. The L-1-phosphatidylserine transforms into L-1-phosphatidylethanolamine through a phosphatidylserine decarboxylase. On the other hand, L-1-phosphatidylglycerol-phosphate gets transformed into an L-1-phosphatidyl-glycerol through a phosphatidylglycerophosphatase. These 2 products combine to produce a cardiolipin and an ethanolamine. The L-1 phosphatidyl-glycerol can also interact with cardiolipin synthase resulting in a glycerol and a cardiolipin.

References:
PMID 18708504